NT5052 (franciscozorrilla/melanie_screen_GEMs): Transport, Inner Membrane (part 1 of 2)
Organism: an organism or community that the file does not name
150 reactions and 53 genes.
The model file names no subsystems; reactions are grouped by the subsystem or pathway that their identifiers have in BiGG, VMH, KEGG or MetaCyc, so a group may be only a fragment of its pathway.

1. 1,2 diacylglycerol transport via flipping (periplasm to cytoplasm, n-C12:0) (12DGR120tipp)
   1,2-Diacyl-sn-glycerol (didodecanoyl, n-C12:0) [periplasm] => 1,2-Diacyl-sn-glycerol (didodecanoyl, n-C12:0) [cytosol]

2. 1,2 diacylglycerol transport via flipping (periplasm to cytoplasm, n-C14:0) (12DGR140tipp)
   1,2-Diacyl-sn-glycerol (ditetradecanoyl, n-C14:0) [periplasm] => 1,2-Diacyl-sn-glycerol (ditetradecanoyl, n-C14:0) [cytosol]

3. 1,2 diacylglycerol transport via flipping (periplasm to cytoplasm, n-C14:1) (12DGR141tipp)
   1,2-Diacyl-sn-glycerol (ditetradec-7-enoyl, n-C14:1) [periplasm] => 1,2-Diacyl-sn-glycerol (ditetradec-7-enoyl, n-C14:1) [cytosol]

4. 1,2 diacylglycerol transport via flipping (periplasm to cytoplasm, n-C16:0) (12DGR160tipp)
   1,2-Diacyl-sn-glycerol (dihexadecanoyl, n-C16:0) [periplasm] => 1,2-Diacyl-sn-glycerol (dihexadecanoyl, n-C16:0) [cytosol]

5. 1,2 diacylglycerol transport via flipping (periplasm to cytoplasm, n-C16:1) (12DGR161tipp)
   1,2-Diacyl-sn-glycerol (dihexadec-9-enoyl, n-C16:1) [periplasm] => 1,2-Diacyl-sn-glycerol (dihexadec-9-enoyl, n-C16:1) [cytosol]

6. 1,2 diacylglycerol transport via flipping (periplasm to cytoplasm, n-C18:0) (12DGR180tipp)
   1,2-Diacyl-sn-glycerol (dioctadecanoyl, n-C18:0) [periplasm] => 1,2-Diacyl-sn-glycerol (dioctadecanoyl, n-C18:0) [cytosol]

7. 1,2 diacylglycerol transport via flipping (periplasm to cytoplasm, n-C18:1) (12DGR181tipp)
   1,2-Diacyl-sn-glycerol (dioctadec-11-enoyl, n-C18:1) [periplasm] => 1,2-Diacyl-sn-glycerol (dioctadec-11-enoyl, n-C18:1) [cytosol]

8. 2-Acyl-sn-glycero-3-phosphoethanolamine (n-C12:0) transporter via facilitated diffusion (periplasm) (2AGPE120tipp)
   2-Acyl-sn-glycero-3-phosphoethanolamine (n-C12:0) [periplasm] => 2-Acyl-sn-glycero-3-phosphoethanolamine (n-C12:0) [cytosol]

9. 2-Acyl-sn-glycero-3-phosphoethanolamine (n-C14:0) transporter via facilitated diffusion (periplasm) (2AGPE140tipp)
   2-Acyl-sn-glycero-3-phosphoethanolamine (n-C14:0) [periplasm] => 2-Acyl-sn-glycero-3-phosphoethanolamine (n-C14:0) [cytosol]

10. 2-Acyl-sn-glycero-3-phosphoethanolamine (n-C14:1) transporter via facilitated diffusion (periplasm) (2AGPE141tipp)
   2-Acyl-sn-glycero-3-phosphoethanolamine (n-C14:1) [periplasm] => 2-Acyl-sn-glycero-3-phosphoethanolamine (n-C14:1) [cytosol]

11. 2-Acyl-sn-glycero-3-phosphoethanolamine (n-C18:0) transporter via facilitated diffusion (periplasm) (2AGPE180tipp)
   2-Acyl-sn-glycero-3-phosphoethanolamine (n-C18:0) [periplasm] => 2-Acyl-sn-glycero-3-phosphoethanolamine (n-C18:0) [cytosol]

12. 2-Acyl-sn-glycero-3-phosphoglycerol (n-C12:0) transporter via facilitated diffusion (periplasm) (2AGPG120tipp)
   2-Acyl-sn-glycero-3-phosphoglycerol (n-C12:0) [periplasm] => 2-Acyl-sn-glycero-3-phosphoglycerol (n-C12:0) [cytosol]

13. 2-Acyl-sn-glycero-3-phosphoglycerol (n-C14:0) transporter via facilitated diffusion (periplasm) (2AGPG140tipp)
   2-Acyl-sn-glycero-3-phosphoglycerol (n-C14:0) [periplasm] => 2-Acyl-sn-glycero-3-phosphoglycerol (n-C14:0) [cytosol]

14. 2-Acyl-sn-glycero-3-phosphoglycerol (n-C14:1) transporter via facilitated diffusion (periplasm) (2AGPG141tipp)
   2-Acyl-sn-glycero-3-phosphoglycerol (n-C14:1) [periplasm] => 2-Acyl-sn-glycero-3-phosphoglycerol (n-C14:1) [cytosol]

15. 2-Acyl-sn-glycero-3-phosphoglycerol (n-C16:0) transporter via facilitated diffusion (periplasm) (2AGPG160tipp)
   2-Acyl-sn-glycero-3-phosphoglycerol (n-C16:0) [periplasm] => 2-Acyl-sn-glycero-3-phosphoglycerol (n-C16:0) [cytosol]

16. 2-Acyl-sn-glycero-3-phosphoglycerol (n-C16:1) transporter via facilitated diffusion (periplasm) (2AGPG161tipp)
   2-Acyl-sn-glycero-3-phosphoglycerol (n-C16:1) [periplasm] => 2-Acyl-sn-glycero-3-phosphoglycerol (n-C16:1) [cytosol]

17. 2-Acyl-sn-glycero-3-phosphoglycerol (n-C18:0) transporter via facilitated diffusion (periplasm) (2AGPG180tipp)
   2-Acyl-sn-glycero-3-phosphoglycerol (n-C18:0) [periplasm] => 2-Acyl-sn-glycero-3-phosphoglycerol (n-C18:0) [cytosol]

18. 2-Acyl-sn-glycero-3-phosphoglycerol (n-C18:1) transporter via facilitated diffusion (periplasm) (2AGPG181tipp)
   2-Acyl-sn-glycero-3-phosphoglycerol (n-C18:1) [periplasm] => 2-Acyl-sn-glycero-3-phosphoglycerol (n-C18:1) [cytosol]

19. 3-hydroxypropionate transport via proton symport (periplasm) (3HPPtpp)
   3-Hydroxypropanoate [cytosol] + H+ [cytosol] => 3-Hydroxypropanoate [periplasm] + H+ [periplasm]

20. 4 hydroxyphenylacetate transport in via proton symport periplasm (4HOXPACt2pp)
   H+ [periplasm] + 4-Hydroxyphenylacetate [periplasm] => H+ [cytosol] + 4-Hydroxyphenylacetate [cytosol]
   Genes: NZ_JADNLF010000001_1_102

21. Adenine transport via proton symport (reversible) (periplasm) (ADEt2rpp)
   Adenine [periplasm] + H+ [periplasm] <=> Adenine [cytosol] + H+ [cytosol]
   Genes: NZ_JADNLF010000003_1_225

22. Adenosine transport in via proton symport (periplasm) (ADNt2pp)
   Adenosine [periplasm] + H+ [periplasm] <=> Adenosine [cytosol] + H+ [cytosol]
   Genes: NZ_JADNLF010000002_1_285

23. L-arginine transport via ABC system (periplasm) (ARGabcpp), EC 3.6.3.21
   ATP [cytosol] + H2O [cytosol] + L-Arginine [periplasm] => ADP [cytosol] + L-Arginine [cytosol] + H+ [cytosol] + Phosphate [cytosol]
   Genes: NZ_JADNLF010000004_1_168 or NZ_JADNLF010000004_1_88 or NZ_JADNLF010000010_1_63 or NZ_JADNLF010000014_1_20

24. L-aspartate transport via ABC system (periplasm) (ASPabcpp), EC 3.6.3.21
   ATP [cytosol] + H2O [cytosol] + L-Aspartate [periplasm] => ADP [cytosol] + L-Aspartate [cytosol] + H+ [cytosol] + Phosphate [cytosol]
   Genes: NZ_JADNLF010000014_1_20

25. L-asparate transport via proton symport (3 H) (periplasm) (ASPt2_3pp)
   L-Aspartate [periplasm] + 3 H+ [periplasm] => L-Aspartate [cytosol] + 3 H+ [cytosol]
   Genes: NZ_JADNLF010000012_1_84

26. Butyrate transport via proton symport, reversible (periplasm) (BUTt2rpp)
   Butyrate (n-C4:0) [periplasm] + H+ [periplasm] <=> Butyrate (n-C4:0) [cytosol] + H+ [cytosol]

27. Benzoate transport in via proton symport (periplasm) (BZt1pp)
   H+ [periplasm] + Benzoate [periplasm] => H+ [cytosol] + Benzoate [cytosol]
   Genes: NZ_JADNLF010000007_1_154

28. Cadmium (Cd+2) transport out via proton antiport (periplasm) (CD2t4pp)
   Cadmium [cytosol] + H+ [periplasm] + Potassium [periplasm] => H+ [cytosol] + Potassium [cytosol] + Cadmium [periplasm]
   Genes: (NZ_JADNLF010000001_1_513 and NZ_JADNLF010000001_1_514) or (NZ_JADNLF010000001_1_514 and NZ_JADNLF010000010_1_59) or (NZ_JADNLF010000001_1_172 and NZ_JADNLF010000001_1_513 and NZ_JADNLF010000001_1_514) or (NZ_JADNLF010000001_1_172 and NZ_JADNLF010000001_1_514 and NZ_JADNLF010000010_1_59)

29. CO2 transporter via diffusion (periplasm) (CO2tpp)
   CO2 [periplasm] <=> CO2 [cytosol]
   Genes: none (spontaneous)

30. Cobalt transport out via proton antiporter (periplasm) (COBALTt4pp)
   Co2+ [cytosol] + H+ [periplasm] + Potassium [periplasm] => H+ [cytosol] + Potassium [cytosol] + Co2+ [periplasm]
   Genes: (NZ_JADNLF010000001_1_513 and NZ_JADNLF010000001_1_514) or (NZ_JADNLF010000001_1_514 and NZ_JADNLF010000010_1_59) or (NZ_JADNLF010000001_1_172 and NZ_JADNLF010000001_1_513 and NZ_JADNLF010000001_1_514) or (NZ_JADNLF010000001_1_172 and NZ_JADNLF010000001_1_514 and NZ_JADNLF010000010_1_59)

31. L-carnitine transport via ABC system (periplasm) (CRNabcpp)
   ATP [cytosol] + H2O [cytosol] + L-Carnitine [periplasm] => ADP [cytosol] + L-Carnitine [cytosol] + H+ [cytosol] + Phosphate [cytosol]
   Genes: NZ_JADNLF010000012_1_108 or (NZ_JADNLF010000012_1_107 and NZ_JADNLF010000012_1_108)

32. L-carnitine outward transport (H+ antiport) (CRNt2rpp)
   L-Carnitine [periplasm] + H+ [periplasm] <=> L-Carnitine [cytosol] + H+ [cytosol]

33. Crotonobetaine transport via ABC system (periplasm) (CTBTabcpp)
   ATP [cytosol] + H2O [cytosol] + Crotonobetaine [periplasm] => ADP [cytosol] + Crotonobetaine [cytosol] + H+ [cytosol] + Phosphate [cytosol]
   Genes: NZ_JADNLF010000012_1_108 or (NZ_JADNLF010000012_1_107 and NZ_JADNLF010000012_1_108)

34. Cronobetaine outward transport (H+ antiport) (CTBTt2rpp)
   Crotonobetaine [periplasm] + H+ [periplasm] <=> Crotonobetaine [cytosol] + H+ [cytosol]

35. Copper transport via ABC system (periplasm) (CUabcpp), EC 3.6.3.4
   ATP [cytosol] + H2O [cytosol] + Cu2+ [periplasm] => ADP [cytosol] + Cu2+ [cytosol] + H+ [cytosol] + Phosphate [cytosol]
   Genes: NZ_JADNLF010000008_1_20

36. Cytidine transport in via proton symport (periplasm) (CYTDt2pp)
   Cytidine [periplasm] + H+ [periplasm] <=> Cytidine [cytosol] + H+ [cytosol]
   Genes: NZ_JADNLF010000002_1_285

37. Deoxyadenosine transport in via proton symport (periplasm) (DADNt2pp)
   Deoxyadenosine [periplasm] + H+ [periplasm] => Deoxyadenosine [cytosol] + H+ [cytosol]
   Genes: NZ_JADNLF010000002_1_285

38. D-alanine transport in via proton symport (periplasm) (DALAt2pp)
   D-Alanine [periplasm] + H+ [periplasm] => D-Alanine [cytosol] + H+ [cytosol]

39. Deoxycytidine transport in via proton symport (periplasm) (DCYTt2pp)
   Deoxycytidine [periplasm] + H+ [periplasm] => Deoxycytidine [cytosol] + H+ [cytosol]
   Genes: NZ_JADNLF010000002_1_285

40. Deoxyguanosine transport in via proton symport (periplasm) (DGSNt2pp)
   Deoxyguanosine [periplasm] + H+ [periplasm] => Deoxyguanosine [cytosol] + H+ [cytosol]
   Genes: NZ_JADNLF010000002_1_285

41. Deoxyinosine transport in via proton symport (periplasm) (DINSt2pp)
   Deoxyinosine [periplasm] + H+ [periplasm] => Deoxyinosine [cytosol] + H+ [cytosol]
   Genes: NZ_JADNLF010000002_1_285

42. Deoxyuridine transport in via proton symport (periplasm) (DURIt2pp)
   Deoxyuridine [periplasm] + H+ [periplasm] => Deoxyuridine [cytosol] + H+ [cytosol]
   Genes: NZ_JADNLF010000002_1_285

43. Ethanol reversible transport via diffusion (periplasm) (ETOHtrpp)
   Ethanol [periplasm] <=> Ethanol [cytosol]
   Genes: none (spontaneous)

44. Fatty-acid--CoA ligase (isovalerate transport via vectoral Co-A coupling) (FACOAL50It2pp)
   ATP [cytosol] + Coenzyme A [cytosol] + H+ [periplasm] + 3-Methylbutanoic acid [periplasm] => AMP [cytosol] + H+ [cytosol] + Diphosphate [cytosol] + Isovaleryl-CoA [cytosol]

45. Iron(II) transport out via antiport (periplasm) (FE2t4pp)
   Fe2+ [cytosol] + H+ [periplasm] + Potassium [periplasm] => H+ [cytosol] + Potassium [cytosol] + Fe2+ [periplasm]
   Genes: (NZ_JADNLF010000001_1_513 and NZ_JADNLF010000001_1_514) or (NZ_JADNLF010000001_1_514 and NZ_JADNLF010000010_1_59) or (NZ_JADNLF010000001_1_172 and NZ_JADNLF010000001_1_513 and NZ_JADNLF010000001_1_514) or (NZ_JADNLF010000001_1_172 and NZ_JADNLF010000001_1_514 and NZ_JADNLF010000010_1_59)

46. Enterochelin transport2 via ABC system periplasm (FEENTER2tpp)
   ATP [cytosol] + Enterochelin [cytosol] + H2O [cytosol] => ADP [cytosol] + H+ [cytosol] + Phosphate [cytosol] + Enterochelin [periplasm]
   Genes: NZ_JADNLF010000004_1_205

47. Formate transport via diffusion (cytoplasm to periplasm) (FORtppi)
   Formate [cytosol] => Formate [periplasm]

48. L-fucose transport via proton symport (periplasm) (FUCtpp)
   L-Fucose [periplasm] + H+ [periplasm] <=> L-Fucose [cytosol] + H+ [cytosol]
   Genes: NZ_JADNLF010000003_1_196

49. Fumarate transport via proton symport (3 H) (periplasm) (FUMt2_3pp)
   Fumarate [periplasm] + 3 H+ [periplasm] => Fumarate [cytosol] + 3 H+ [cytosol]
   Genes: NZ_JADNLF010000012_1_84

50. Succinate:fumarate antiporter (periplasm) (SUCFUMtpp)
   Succinate [cytosol] + Fumarate [periplasm] <=> Fumarate [cytosol] + Succinate [periplasm]
   Genes: NZ_JADNLF010000012_1_84

51. Succintate transport via proton symport (3 H) (periplasm) (SUCCt2_3pp)
   3 H+ [periplasm] + Succinate [periplasm] => 3 H+ [cytosol] + Succinate [cytosol]
   Genes: NZ_JADNLF010000012_1_84

52. Succinate transport out via proton antiport (periplasm) (SUCCt3pp)
   Succinate [cytosol] + H+ [periplasm] => H+ [cytosol] + Succinate [periplasm]

53. D-galactose transport via ABC system (periplasm) (GALabcpp), EC 3.6.3.17
   ATP [cytosol] + H2O [cytosol] + D-Galactose [periplasm] => ADP [cytosol] + D-Galactose [cytosol] + H+ [cytosol] + Phosphate [cytosol]
   Genes: NZ_JADNLF010000008_1_84

54. D-galactose transport in via proton symport (periplasm) (GALt2pp)
   D-Galactose [periplasm] + H+ [periplasm] => D-Galactose [cytosol] + H+ [cytosol]
   Genes: NZ_JADNLF010000001_1_107

55. D-galacturonate transport via proton symport, reversible (periplasm) (GALURt2rpp)
   D-Galacturonate [periplasm] + H+ [periplasm] <=> D-Galacturonate [cytosol] + H+ [cytosol]
   Genes: NZ_JADNLF010000001_1_163

56. D-glucose transport in via proton symport (periplasm) (GLCt2pp)
   D-Glucose [periplasm] + H+ [periplasm] => D-Glucose [cytosol] + H+ [cytosol]
   Genes: NZ_JADNLF010000001_1_107

57. D-glucuronate transport via proton symport, reversible (periplasm) (GLCURt2rpp)
   D-Glucuronate [periplasm] + H+ [periplasm] <=> D-Glucuronate [cytosol] + H+ [cytosol]
   Genes: NZ_JADNLF010000001_1_163

58. L-glutamine transport via ABC system (periplasm) (GLNabcpp), EC 3.6.3.21
   ATP [cytosol] + H2O [cytosol] + L-Glutamine [periplasm] => ADP [cytosol] + L-Glutamine [cytosol] + H+ [cytosol] + Phosphate [cytosol]
   Genes: NZ_JADNLF010000002_1_6 or NZ_JADNLF010000005_1_74 or NZ_JADNLF010000008_1_74

59. L-glutamate transport via ABC system (periplasm) (GLUabcpp), EC 3.6.3.21
   ATP [cytosol] + H2O [cytosol] + L-Glutamate [periplasm] => ADP [cytosol] + L-Glutamate [cytosol] + H+ [cytosol] + Phosphate [cytosol]
   Genes: NZ_JADNLF010000014_1_20

60. 4-aminobutyrate/glutamate antiport (periplasm) (GLUABUTt7pp)
   4-Aminobutanoate [cytosol] + L-Glutamate [periplasm] <=> L-Glutamate [cytosol] + 4-Aminobutanoate [periplasm]
   Genes: NZ_JADNLF010000011_1_89

61. Glycerol-3-phosphate : phosphate antiporter (periplasm) (GLYC3Pt6pp)
   Phosphate [cytosol] + Glycerol 3-phosphate [periplasm] => Glycerol 3-phosphate [cytosol] + Phosphate [periplasm]
   Genes: NZ_JADNLF010000005_1_40

62. Glycerol transport via channel (periplasm) (GLYCtpp)
   Glycerol [cytosol] <=> Glycerol [periplasm]
   Genes: none (spontaneous)

63. Guanosine transport in via proton symport (periplasm) (GSNt2pp)
   Guanosine [periplasm] + H+ [periplasm] => Guanosine [cytosol] + H+ [cytosol]
   Genes: NZ_JADNLF010000002_1_285

64. Guanine transport in via proton symport (periplasm) (GUAt2pp)
   Guanine [periplasm] + H+ [periplasm] => Guanine [cytosol] + H+ [cytosol]
   Genes: NZ_JADNLF010000003_1_225

65. H2O transport via diffusion (periplasm) (H2Otpp)
   H2O [periplasm] <=> H2O [cytosol]
   Genes: none (spontaneous)

66. Hydrogen transport diffusion (periplasm) (H2tpp)
   H2 [periplasm] <=> H2 [cytosol]
   Genes: none (spontaneous)

67. Hexanoate transport via proton symport, reversible (periplasm) (HEXt2rpp)
   H+ [periplasm] + Hexanoate (n-C6:0) [periplasm] <=> H+ [cytosol] + Hexanoate (n-C6:0) [cytosol]

68. L-histidine transport via ABC system (periplasm) (HISabcpp), EC 3.6.3.21
   ATP [cytosol] + H2O [cytosol] + L-Histidine [periplasm] => ADP [cytosol] + H+ [cytosol] + L-Histidine [cytosol] + Phosphate [cytosol]
   Genes: NZ_JADNLF010000004_1_88 or NZ_JADNLF010000008_1_74 or NZ_JADNLF010000010_1_63 or NZ_JADNLF010000014_1_20

69. H+/K+ gastric/non-gastric P-ATPase and ABC ATPase (periplasm) (HKtpp), EC 3.6.3.12
   ATP [cytosol] + H2O [cytosol] + Potassium [periplasm] => ADP [cytosol] + Potassium [cytosol] + Phosphate [cytosol] + H+ [periplasm]
   Genes: NZ_JADNLF010000014_1_92

70. L-isoleucine transport via ABC system (periplasm) (ILEabcpp)
   ATP [cytosol] + H2O [cytosol] + L-Isoleucine [periplasm] => ADP [cytosol] + H+ [cytosol] + L-Isoleucine [cytosol] + Phosphate [cytosol]
   Genes: NZ_JADNLF010000003_1_174 or NZ_JADNLF010000010_1_63 or NZ_JADNLF010000014_1_20 or (NZ_JADNLF010000003_1_174 and NZ_JADNLF010000010_1_63)

71. Inosine transport in via proton symport (periplasm) (INSt2pp)
   H+ [periplasm] + Inosine [periplasm] <=> H+ [cytosol] + Inosine [cytosol]
   Genes: NZ_JADNLF010000002_1_285

72. KDO(2)-lipid IV A transport via ABC system (periplasm) (K2L4Aabcpp)
   ATP [cytosol] + H2O [cytosol] + KDO(2)-lipid IV(A) [cytosol] => ADP [cytosol] + H+ [cytosol] + Phosphate [cytosol] + KDO(2)-lipid IV(A) [periplasm]
   Genes: NZ_JADNLF010000004_1_205 or NZ_JADNLF010000005_1_175

73. L-alanyl-D-glutamate transport in via proton symport (periplasm) (LALADGLUtpp)
   L-alanine-D-glutamate [periplasm] + H+ [periplasm] => L-alanine-D-glutamate [cytosol] + H+ [cytosol]
   Genes: NZ_JADNLF010000002_1_189 or NZ_JADNLF010000003_1_172 or NZ_JADNLF010000003_1_81

74. L-alanyl-L-glutamate transport in via proton symport (periplasm) (LALALGLUtpp)
   L-alanine-L-glutamate [periplasm] + H+ [periplasm] => L-alanine-L-glutamate [cytosol] + H+ [cytosol]
   Genes: NZ_JADNLF010000002_1_189 or NZ_JADNLF010000003_1_172 or NZ_JADNLF010000003_1_81

75. Lactose transport via proton aniport (periplasm) (LCTSt3ipp)
   Lactose [cytosol] + H+ [periplasm] => H+ [cytosol] + Lactose [periplasm]
   Genes: NZ_JADNLF010000003_1_220

76. L-leucine transport via ABC system (periplasm) (LEUabcpp)
   ATP [cytosol] + H2O [cytosol] + L-Leucine [periplasm] => ADP [cytosol] + H+ [cytosol] + L-Leucine [cytosol] + Phosphate [cytosol]
   Genes: NZ_JADNLF010000003_1_174 or NZ_JADNLF010000008_1_74 or NZ_JADNLF010000010_1_63 or NZ_JADNLF010000014_1_20 or (NZ_JADNLF010000003_1_174 and NZ_JADNLF010000010_1_63)

77. L-lysine transport via ABC system (periplasm) (LYSabcpp), EC 3.6.3.21
   ATP [cytosol] + H2O [cytosol] + L-Lysine [periplasm] => ADP [cytosol] + H+ [cytosol] + L-Lysine [cytosol] + Phosphate [cytosol]
   Genes: NZ_JADNLF010000004_1_88 or NZ_JADNLF010000010_1_63

78. Malate transport via proton symport (3 H) (periplasm) (MALt2_3pp)
   3 H+ [periplasm] + L-Malate [periplasm] => 3 H+ [cytosol] + L-Malate [cytosol]
   Genes: NZ_JADNLF010000012_1_84

79. Methanol reversible transport via diffusion (periplasm) (MEOHtrpp)
   Methanol [periplasm] <=> Methanol [cytosol]
   Genes: none (spontaneous)

80. Methanesulfonate transport via ABC system (periplasm) (MSO3abcpp)
   ATP [cytosol] + H2O [cytosol] + Methanesulfonate [periplasm] => ADP [cytosol] + H+ [cytosol] + Methanesulfonate [cytosol] + Phosphate [cytosol]
   Genes: NZ_JADNLF010000008_1_20 or NZ_JADNLF010000010_1_63

81. Nickel transport out via antiport (periplasm) (NI2t4pp)
   Nickel [cytosol] + H+ [periplasm] + Potassium [periplasm] => H+ [cytosol] + Potassium [cytosol] + Nickel [periplasm]
   Genes: (NZ_JADNLF010000001_1_513 and NZ_JADNLF010000001_1_514) or (NZ_JADNLF010000001_1_514 and NZ_JADNLF010000010_1_59) or (NZ_JADNLF010000001_1_172 and NZ_JADNLF010000001_1_513 and NZ_JADNLF010000001_1_514) or (NZ_JADNLF010000001_1_172 and NZ_JADNLF010000001_1_514 and NZ_JADNLF010000010_1_59)

82. Nitrate transport in via proton symport (periplasm) (NO3t2pp)
   H+ [periplasm] + Nitrate [periplasm] => H+ [cytosol] + Nitrate [cytosol]

83. Ornithine transport via ABC system (periplasm) (ORNabcpp), EC 3.6.3.21
   ATP [cytosol] + H2O [cytosol] + Ornithine [periplasm] => ADP [cytosol] + H+ [cytosol] + Ornithine [cytosol] + Phosphate [cytosol]
   Genes: NZ_JADNLF010000004_1_88 or NZ_JADNLF010000010_1_63

84. Phosphatidate transport via ABC system (n-C12:0, periplasm) (PA120abcpp)
   ATP [cytosol] + H2O [cytosol] + 1,2-didodecanoyl-sn-glycerol 3-phosphate [cytosol] => ADP [cytosol] + H+ [cytosol] + Phosphate [cytosol] + 1,2-didodecanoyl-sn-glycerol 3-phosphate [periplasm]
   Genes: NZ_JADNLF010000004_1_205 or NZ_JADNLF010000005_1_175